Lactobacillus reuteri strain KLR1001 (Tjmoutinho/Lactobacillus): Nicotinate and nicotinamide metabolism
Organism: Limosilactobacillus reuteri
9 reactions and 7 genes.
The model file names no subsystems; reactions are grouped by the subsystem or pathway that their identifiers have in BiGG, VMH, KEGG or MetaCyc, so a group may be only a fragment of its pathway.

1. N-Ribosylnicotinamide:orthophosphate ribosyltransferase (rxn01646_c), EC 2.4.2.1
   Phosphate + N-Ribosylnicotinamide ⇌ H+ + Nicotinamide + Ribose 1-phosphate  (cytosol)
   Genes: 1598_._292_._peg_._1855

2. Nicotinate D-ribonucleoside:orthophosphate ribosyltransferase (rxn01647_c), EC 2.4.2.1
   Phosphate + Nicotinate D-ribonucleoside ⇌ H+ + Niacin + Ribose 1-phosphate  (cytosol)
   Genes: 1598_._292_._peg_._1855

3. Nicotinate D-ribonucleotide:diphosphate phosphoribosyltransferase (rxn01265_c), EC 2.4.2.11
   PPi + Nicotinate ribonucleotide ⇌ PRPP + Niacin  (cytosol)
   Genes: 1598_._292_._peg_._887

4. Nicotinate-nucleotide:pyrophosphate phosphoribosyltransferase (carboxylating) (rxn02402_c), EC 2.4.2.19
   H+ + PRPP + Quinolinate → CO2 + PPi + Nicotinate ribonucleotide  (cytosol)
   Genes: 1598_._292_._peg_._1241

5. ATP:nicotinamide-nucleotide adenylyltransferase (rxn02155_c), EC 2.7.7.1, 2.7.7.18
   ATP + Nicotinate ribonucleotide ⇌ PPi + Deamido-NAD  (cytosol)
   Genes: 1598_._292_._peg_._1143 or 1598_._292_._peg_._1143

6. deamido-NAD+:ammonia ligase (AMP-forming) (rxn00138_c), EC 6.3.1.5, 6.3.5.1
   ATP + NH3 + Deamido-NAD → NAD + PPi + AMP + 2 H+  (cytosol)
   Genes: 1598_._292_._peg_._886

7. ATP:N-ribosylnicotinamide 5'-phosphotransferase (rxn01671_c), EC 2.7.1.22
   ATP + N-Ribosylnicotinamide ⇌ ADP + H+ + Nicotinamide ribonucleotide  (cytosol)
   Genes: 1598_._292_._peg_._1727

8. ATP:nicotinamide-nucleotide adenylyltransferase (rxn00105_c), EC 2.7.7.1, 2.7.7.18
   ATP + Nicotinamide ribonucleotide ⇌ NAD + PPi  (cytosol)
   Genes: 1598_._292_._peg_._1143

9. ATP:NAD+ 2'-phosphotransferase (rxn00077_c), EC 2.7.1.23
   ATP + NAD ⇌ NADP + ADP + H+  (cytosol)
   Genes: 1598_._292_._peg_._1776

Genes: 1598_._292_._peg_._1241, 1598_._292_._peg_._1143, 1598_._292_._peg_._1855, 1598_._292_._peg_._887, 1598_._292_._peg_._1727, 1598_._292_._peg_._1776, 1598_._292_._peg_._886